One subsystem of Phenylobacterium-zucineum (paromita98/RECONSTRUCTION-OF-GENOME-SCALE-METABOLIC-MODEL), a genome-scale metabolic model of Phenylobacterium zucineum: 21 reactions and 9 genes.

- Pyruvate + NAD + CoA → CO2 + NADH + Acetyl-CoA in the cytosol. pyruvate:NAD+ 2-oxidoreductase (CoA-acetylating) (EC 1.8.1.4, 1.6.4.3), encoded by NC_011144_1_1950188_1948800 or NC_011144_1_3781270_3779891.
- NAD + Glycine + Tetrahydrofolate → CO2 + NH3 + NADH + 5-10-Methylenetetrahydrofolate in the cytosol. glycine synthase (EC 1.4.4.2), encoded by (NC_011144_1_624366_622945 and NC_011144_1_625784_624465) or NC_011144_1_1950188_1948800 or NC_011144_1_3781270_3779891 or NC_011144_1_627615_626527.
- NAD + Dihydrolipoamide ⇌ H+ + NADH + Lipoamide in the cytosol. Dihydrolipoamide:NAD+ oxidoreductase (EC 1.8.1.4, 1.6.4.3), encoded by NC_011144_1_1950188_1948800 or NC_011144_1_3781270_3779891.
- H+ + 3-Methyl-2-oxobutanoate + Lipoamide → CO2 + S-(2-Methylpropionyl)-dihydrolipoamide in the cytosol. 3-methyl-2-oxobutanoate:[dihydrolipoyllysine-residue (2-methylpropanoyl)transferase] lipoyllysine 2-oxidoreductase (decarboxylating, acceptor-2-methylpropanoylating) (EC 1.2.4.4, 1.2.4.3), encoded by NC_011144_1_1953383_1952433 or NC_011144_1_2394185_2395129.
- Isobutyryl-CoA + Dihydrolipoamide ⇌ CoA + S-(2-Methylpropionyl)-dihydrolipoamide in the cytosol. 2-methylpropanoyl-CoA:enzyme N6-(dihydrolipoyl)lysine S-(2-methylpropanoyl)transferase (EC 2.3.1.168), no gene assigned.
- Lipoamide + 2-Methyl-1-hydroxypropyl-TPP ⇌ TPP + S-(2-Methylpropionyl)-dihydrolipoamide in the cytosol. rxn07431 (EC 1.2.4.4, 1.2.4.3), encoded by NC_011144_1_1953383_1952433 or NC_011144_1_2394185_2395129.
- H+ + TPP + 3-Methyl-2-oxobutanoate → CO2 + 2-Methyl-1-hydroxypropyl-TPP in the cytosol. rxn07430 (EC 1.2.4.4, 1.2.4.3), encoded by NC_011144_1_1953383_1952433 or NC_011144_1_2394185_2395129.
- H+ + TPP + 4MOP → CO2 + 3-Methyl-1-hydroxybutyl-TPP in the cytosol. rxn07432 (EC 1.2.4.4, 1.2.4.3), encoded by NC_011144_1_1953383_1952433 or NC_011144_1_2394185_2395129.
- Lipoamide + 3-Methyl-1-hydroxybutyl-TPP ⇌ TPP + S-(3-Methylbutanoyl)-dihydrolipoamide-E in the cytosol. rxn07433 (EC 1.2.4.4, 1.2.4.3), encoded by NC_011144_1_1953383_1952433 or NC_011144_1_2394185_2395129.
- H+ + TPP + 3MOP → CO2 + 2-Methyl-1-hydroxybutyl-TPP in the cytosol. rxn07434 (EC 1.2.4.4, 1.2.4.3), encoded by NC_011144_1_1953383_1952433 or NC_011144_1_2394185_2395129.
- Lipoamide + 2-Methyl-1-hydroxybutyl-TPP ⇌ TPP + S-(2-Methylbutanoyl)-dihydrolipoamide-E in the cytosol. rxn07435 (EC 1.2.4.4, 1.2.4.3), encoded by NC_011144_1_1953383_1952433 or NC_011144_1_2394185_2395129.
- Dihydrolipoamide + 2-Methylbutyryl-CoA ⇌ CoA + S-(2-Methylbutanoyl)-dihydrolipoamide-E in the cytosol. (S)-2-methylbutanoyl-CoA:enzyme N6-(dihydrolipoyl)lysine S-(2-methylbutanoyl)transferase (EC 2.3.1.168), no gene assigned.
- Isovaleryl-CoA + Dihydrolipoamide ⇌ CoA + S-(3-Methylbutanoyl)-dihydrolipoamide-E in the cytosol. 3-methylbutanoyl-CoA:enzyme N6-(dihydrolipoyl)lysine S-(3-methylbutanoyl)transferase (EC 2.3.1.168), no gene assigned.
- H+ + 4MOP + Lipoamide → CO2 + S-(3-Methylbutanoyl)-dihydrolipoamide-E in the cytosol. 4-methyl-2-oxopentanoate:[dihydrolipoyllysine-residue (2-methylpropanoyl)transferase] lipoyllysine 2-oxidoreductase (decarboxylating, acceptor-2-methylpropanoylating) (EC 1.2.4.4, 1.2.4.3), encoded by NC_011144_1_1953383_1952433 or NC_011144_1_2394185_2395129.
- H+ + Lipoamide + 3MOP → CO2 + S-(2-Methylbutanoyl)-dihydrolipoamide-E in the cytosol. (S)-3-Methyl-2-oxopentanoate:[dihydrolipoyllysine-residue (2-methylpropanoyl)transferase] lipoyllysine 2-oxidoreductase (decarboxylating, acceptor-2-methylpropanoylating) (EC 1.2.4.4, 1.2.4.3), encoded by NC_011144_1_1953383_1952433 or NC_011144_1_2394185_2395129.
- H+ + NAD + CoA + 2-Oxoadipate → CO2 + NADH + Glutaryl-CoA in the cytosol. 2-oxoadipate dehydrogenase complex (EC 1.2.4.2), encoded by NC_011144_1_149145_152048 or NC_011144_1_152124_153395 or NC_011144_1_1950188_1948800 or NC_011144_1_3781270_3779891.
- Dihydrolipoamide + 2-Methylbutyryl-CoA ⇌ CoA + S-(2-Methylbutanoyl)-dihydrolipoamide in the cytosol. branched chain alpha-keto acid dehydrogenase E2 subunit (din3) (EC 2.3.1.168), no gene assigned.
- Isovaleryl-CoA + Dihydrolipoamide ⇌ CoA + S-(3-Methylbutanoyl)-dihydrolipoamide in the cytosol. branched chain alpha-keto acid dehydrogenase E2 subunit (din3) (EC 2.3.1.168), no gene assigned.
- NAD + Dihydrolipolprotein ⇌ H+ + NADH + Lipoylprotein in the cytosol. dihydrolipoylprotein:NAD+ oxidoreductase (EC 1.8.1.4, 1.6.4.3), encoded by NC_011144_1_1950188_1948800 or NC_011144_1_3781270_3779891.
- NAD + 2-Oxoglutarate + CoA → CO2 + NADH + Succinyl-CoA in the cytosol. 2-Oxoglutarate dehydrogenase complex (EC 1.2.4.2), encoded by NC_011144_1_149145_152048 or NC_011144_1_152124_153395 or NC_011144_1_1950188_1948800 or NC_011144_1_3781270_3779891.
- NAD + Dihydrolipoamide-E ⇌ H+ + NADH + Enzyme N6-(lipoyl)lysine in the cytosol. enzyme N6-(dihydrolipoyl)lysine:NAD+ oxidoreductase (EC 1.8.1.4, 1.6.4.3), encoded by NC_011144_1_1950188_1948800 or NC_011144_1_3781270_3779891.

Genes: NC_011144_1_1950188_1948800, NC_011144_1_3781270_3779891, NC_011144_1_624366_622945, NC_011144_1_625784_624465, NC_011144_1_627615_626527, NC_011144_1_1953383_1952433, NC_011144_1_2394185_2395129, NC_011144_1_149145_152048, NC_011144_1_152124_153395

Subsystem: 2-oxoisovalerate decarboxylation to isobutanoyl-CoA